# Glycolysis / Gluconeogenesis - Bifidobacterium longum subsp. longum BBMN68
KEGG pathway blb00010
Organism: Bifidobacterium longum subsp. longum BBMN68 (Prokaryotes > Bacteria > Actinomycetota > Bifidobacterium)
Genes are placed on KEGG's reference pathway by orthology. The organism may not use every step.
Class: Metabolism > Carbohydrate metabolism

Glycolysis is the process of converting glucose into pyruvate and generating small amounts of ATP (energy) and NADH (reducing power). It is a central pathway that produces important precursor metabolites: six-carbon compounds of glucose-6P and fructose-6P and three-carbon compounds of glycerone-P, glyceraldehyde-3P, glycerate-3P, phosphoenolpyruvate, and pyruvate. Acetyl-CoA, another important precursor metabolite, is produced by oxidative decarboxylation of pyruvate. When the enzyme genes of this pathway are examined in completely sequenced genomes, the reaction steps of three-carbon compounds from glycerone-P to pyruvate form a conserved core module, which is found in almost all organisms and which sometimes contains operon structures in bacterial genomes. Gluconeogenesis is a synthesis pathway of glucose from noncarbohydrate precursors. It is essentially a reversal of glycolysis with minor variations of alternative paths.

## Glycolysis, core module involving three-carbon compounds (module M00002, complete in this genome)
(1) Glycerone phosphate <=> D-Glyceraldehyde 3-phosphate. D-Glyceraldehyde 3-phosphate <=> Glycerone phosphate (R01015, EC 5.3.1.1). Catalysed by triosephosphate isomerase (TIM): tpiA (BBMN68_400).
(2) D-Glyceraldehyde 3-phosphate <=> 3-Phospho-D-glyceroyl phosphate. D-Glyceraldehyde 3-phosphate + Orthophosphate + NAD+ <=> 3-Phospho-D-glyceroyl phosphate + NADH + H+ (R01061, EC 1.2.1.12). Catalysed by glyceraldehyde 3-phosphate dehydrogenase (phosphorylating): gapA (BBMN68_254).
(3) 3-Phospho-D-glyceroyl phosphate <=> 3-Phospho-D-glycerate. ATP + 3-Phospho-D-glycerate <=> ADP + 3-Phospho-D-glyceroyl phosphate (R01512, EC 2.7.2.3). Catalysed by phosphoglycerate kinase: pgk (BBMN68_399).
(4) 3-Phospho-D-glycerate <=> 2-Phospho-D-glycerate. 2-Phospho-D-glycerate <=> 3-Phospho-D-glycerate (R01518, EC 5.4.2.11). Catalysed by 2,3-bisphosphoglycerate-dependent phosphoglycerate mutase: gpmA (BBMN68_1687), BBMN68_352.
(5) 2-Phospho-D-glycerate <=> Phosphoenolpyruvate. 2-Phospho-D-glycerate <=> Phosphoenolpyruvate + H2O (R00658, EC 4.2.1.11). Catalysed by enolase 1/2/3: eno (BBMN68_771).
(6) Phosphoenolpyruvate => Pyruvate. ATP + Pyruvate <=> ADP + Phosphoenolpyruvate (R00200, EC 2.7.1.40). Catalysed by pyruvate kinase: pykF (BBMN68_738).

## Glycolysis (Embden-Meyerhof pathway), glucose => pyruvate (module M00001, partly present)
(1) alpha-D-Glucose => alpha-D-Glucose 6-phosphate. ATP + alpha-D-Glucose <=> ADP + alpha-D-Glucose 6-phosphate (R01786, EC 2.7.1.2). Catalysed by glucokinase: BBMN68_1723, BBMN68_232. Alternatively: Polyphosphate + alpha-D-Glucose <=> Polyphosphate + alpha-D-Glucose 6-phosphate (R02189, EC 2.7.1.63). Catalysed by polyphosphate glucokinase: BBMN68_87.
(2) alpha-D-Glucose 6-phosphate <=> D-Fructose 6-phosphate (R13199, EC 5.3.1.9). Catalysed by glucose-6-phosphate isomerase: pgi (BBMN68_1041).
(3) D-Fructose 6-phosphate => D-Fructose 1,6-bisphosphate. Reaction R00756 or R05805. No gene is listed for this step.
(4) D-Fructose 1,6-bisphosphate <=> Glycerone phosphate + D-Glyceraldehyde 3-phosphate (R01068, EC 4.1.2.13). Catalysed by fructose-bisphosphate aldolase, class II: fba (BBMN68_1277).
(5) Glycerone phosphate <=> D-Glyceraldehyde 3-phosphate. Reaction R01015 (tpiA), as in step 1 of module M00002.
(6) D-Glyceraldehyde 3-phosphate <=> 3-Phospho-D-glyceroyl phosphate. Reaction R01061 (gapA), as in step 2 of module M00002.
(7) 3-Phospho-D-glyceroyl phosphate <=> 3-Phospho-D-glycerate. Reaction R01512 (pgk), as in step 3 of module M00002.
(8) 3-Phospho-D-glycerate <=> 2-Phospho-D-glycerate. Reaction R01518 (gpmA, BBMN68_352), as in step 4 of module M00002.
(9) 2-Phospho-D-glycerate <=> Phosphoenolpyruvate. Reaction R00658 (eno), as in step 5 of module M00002.
(10) Phosphoenolpyruvate => Pyruvate. Reaction R00200 (pykF), as in step 6 of module M00002.

## Further reactions
* Enzyme N6-(dihydrolipoyl)lysine <=> Enzyme N6-(lipoyl)lysine. Enzyme N6-(dihydrolipoyl)lysine + NAD+ <=> Enzyme N6-(lipoyl)lysine + NADH + H+ (R07618, EC 1.8.1.4). Catalysed by dihydrolipoyl dehydrogenase: lpd1 (BBMN68_825).
* alpha-D-Glucose <=> beta-D-Glucose (R01602, EC 5.1.3.3). Catalysed by aldose 1-epimerase: galM1 (BBMN68_250), galM2 (BBMN68_251).
* beta-D-Glucose => beta-D-Glucose 6-phosphate. ATP + beta-D-Glucose <=> ADP + beta-D-Glucose 6-phosphate (R01600, EC 2.7.1.2). Catalysed by glucokinase: BBMN68_1723, BBMN68_232.
* beta-D-Glucose => beta-D-Glucose 6-phosphate. Polyphosphate + beta-D-Glucose <=> Polyphosphate + beta-D-Glucose 6-phosphate (R02187, EC 2.7.1.63). Catalysed by polyphosphate glucokinase: BBMN68_87.
* alpha-D-Glucose 6-phosphate <=> beta-D-Glucose 6-phosphate (R02739, EC 5.1.3.15, 5.3.1.9). Catalysed by glucose-6-phosphate 1-epimerase: BBMN68_1208; glucose-6-phosphate isomerase: pgi.
* alpha-D-Glucose 6-phosphate <=> beta-D-Fructose 6-phosphate (R02740, EC 5.3.1.9). Catalysed by glucose-6-phosphate isomerase: pgi.
* Acetaldehyde <=> Acetate. Acetaldehyde + NAD+ + H2O <=> Acetate + NADH + H+ (R00710, EC 1.2.1.3). Catalysed by aldehyde dehydrogenase (NAD+): putA1 (BBMN68_872).
* (S)-Lactate <=> Pyruvate. (S)-Lactate + NAD+ <=> Pyruvate + NADH + H+ (R00703, EC 1.1.1.27). Catalysed by L-lactate dehydrogenase: ldh (BBMN68_193), BBMN68_402.
* Ethanol <=> Acetaldehyde. Ethanol + NAD+ <=> Acetaldehyde + NADH + H+ (R00754, EC 1.1.1.1). Catalysed by acetaldehyde dehydrogenase / alcohol dehydrogenase: putA2 (BBMN68_1612).
* D-Glucose 1-phosphate <=> alpha-D-Glucose 6-phosphate (R00959, EC 5.4.2.2). Catalysed by phosphoglucomutase: pgm (BBMN68_1663).

## Modules complete in this genome
* Glycolysis, core module involving three-carbon compounds (M00002)
